Published model iAbaylyiV4: L-glutamate degradation V (via hydroxyglutarate)
Organism: Acinetobacter baylyi ADP1
1 reaction and 2 genes.
The model file names no subsystems; reactions are grouped by the subsystem or pathway that their identifiers have in BiGG, VMH, KEGG or MetaCyc, so a group may be only a fragment of its pathway.

- acetate + butanoyl-coa <=> acetyl-coa + butanoate in the cytosol. acetate coa-transferase, encoded by ACIAD_RS11415 and ACIAD_RS11410.